AGORA2 Enterococcus faecalis T12: Folate metabolism
Organism: Enterococcus faecalis T12
22 reactions and 15 genes.

1. 4-amino-4-deoxychorismate synthase, EC 2.6.1.85
   chorismate + L-glutamine -> 4-amino-4-deoxychorismate + L-glutamate  (cytosol)

2. 4-aminobenzoate synthase, EC 4.1.3.38
   4-amino-4-deoxychorismate -> 4-Aminobenzoate + H+ + Pyruvate  (cytosol)

3. dihydropteroate synthase, EC 2.5.1.15
   2-Amino-4-hydroxy-6-hydroxymethyl-7,8-dihydropteridine + 4-Aminobenzoate -> Dihydropteroate + H2O  (cytosol)
   Genes: WME_RS17910

4. dihydrofolate synthase, EC 6.3.2.12
   ATP + Dihydropteroate + L-glutamate -> ADP + 7,8-Dihydrofolate + H+ + phosphate  (cytosol)
   Genes: 1169287.3.2462_11_19.peg

5. dihydrofolate reductase, EC 1.5.1.3
   7,8-Dihydrofolate + NADP+ <-> Folate + NADPH  (cytosol)
   Genes: WME_RS10990

6. Dihydrofolate Reductase, EC 1.5.1.3
   7,8-Dihydrofolate + H+ + NADPH <-> NADP+ + 5,6,7,8-Tetrahydrofolate  (cytosol)
   Genes: 1169287.3.1438_12.peg or 1169287.3.302_12.peg

7. TetrahydrofolateL-glutamate gamma-ligase (ADP-forming), EC 6.3.2.17
   ATP + L-glutamate + 5,6,7,8-Tetrahydrofolate -> ADP + H+ + phosphate + Tetrahydrofolyl-[Glu](2)  (cytosol)
   Genes: 1169287.3.2462_11_19.peg

8. Formate-Tetrahydrofolate Ligase, EC 6.3.2.17
   ATP + Formate + 5,6,7,8-Tetrahydrofolate -> 10-Formyltetrahydrofolate + ADP + phosphate  (cytosol)
   Genes: WME_RS11680

9. Folylpolyglutamate Synthetase (10Fthf), EC 6.3.2.17
   10-Formyltetrahydrofolate + ATP + 4 L-glutamate -> 10-formyltetrahydrofolate-[Glu](5) + ADP + 3 H2O + H+ + phosphate  (cytosol)
   Genes: WME_RS16225 and WME_RS16225

10. Methenyltetrahydrofolate Cyclohydrolase, EC 3.5.4.9
   H2O + 5,10-Methenyltetrahydrofolate <-> 10-Formyltetrahydrofolate + H+  (cytosol)
   Genes: WME_RS11680 or (WME_RS08225 and WME_RS08225)

11. dihydropteroate synthase, EC 2.5.1.15
   2-Amino-4-hydroxy-6-hydroxymethyl-7,8-dihydropteridine diphosphate + 4-Aminobenzoate -> Dihydropteroate + Diphosphate  (cytosol)
   Genes: 1169287.3.2805.peg

12. alkaline phosphatase (Dihydroneopterin), EC 3.1.3.1
   7,8-dihydroneopterin 3-triphosphate(4-) + 3 H2O -> Dihydroneopterin + 2 H+ + 3 phosphate  (cytosol)
   Genes: WME_RS16670

13. dihydroneopterin aldolase, EC 4.1.2.25
   Dihydroneopterin -> 2-Amino-4-hydroxy-6-hydroxymethyl-7,8-dihydropteridine + glycolaldehyde  (cytosol)
   Genes: 1169287.3.2809_7.peg

14. 2-amino-4-hydroxy-6-hydroxymethyldihydropteridine diphosphokinase, EC 2.7.6.3
   2-Amino-4-hydroxy-6-hydroxymethyl-7,8-dihydropteridine + ATP -> 2-Amino-4-hydroxy-6-hydroxymethyl-7,8-dihydropteridine diphosphate + AMP + H+  (cytosol)
   Genes: 1169287.3.2808.peg

15. Meso-diaminopimelate D-dehydrogenase, EC 1.4.1.16
   meso-2,6-Diaminoheptanedioate + H2O + NADP+ <-> H+ + L-2-Amino-6-oxopimelate + NADPH + Ammonium  (cytosol)
   Genes: 1169287.3.1367.peg

16. 5-Formethyltetrahydrofolate Cyclo-Ligase, EC 6.3.3.2
   5-formyltetrahydrofolate(2-) + ATP -> ADP + 5,10-Methenyltetrahydrofolate + phosphate  (cytosol)
   Genes: WME_RS15830

17. Methylenetetrahydrofolate Dehydrogenase (NADP), EC 1.5.1.5
   5,10-Methylenetetrahydrofolate + NADP+ <-> 5,10-Methenyltetrahydrofolate + NADPH  (cytosol)
   Genes: WME_RS08225 and WME_RS08225

18. methylenetetrahydrofolate reductase NADPH2, EC 1.5.1.20
   5-Methyltetrahydrofolate + NADP+ <-> 2 H+ + 5,10-Methylenetetrahydrofolate + NADPH  (cytosol)

19. GTP 7, 8-8, 9-Dihydrolase, EC 3.5.4.16
   GTP + H2O -> Formamidopyrimidine nucleoside triphosphate  (cytosol)
   Genes: WME_RS17920

20. Formamidopyrimidine Nucleoside Triphosphate 7, 8-8, 9-Dihydrolase, EC 3.5.4.16
   Formamidopyrimidine nucleoside triphosphate + H2O -> 2,5-Diaminopyrimidine nucleoside triphosphate + Formate + H+  (cytosol)
   Genes: WME_RS17920

21. GTP 7, 8-8, 9-Dihydrolase, EC 3.5.4.16
   2,5-Diaminopyrimidine nucleoside triphosphate -> 2,5-Diamino-6-(5-triphosphoryl-3,4-trihydroxy-2-oxopentyl)- amino-4-oxopyrimidine  (cytosol)
   Genes: WME_RS17920

22. 2-Amino-4-Hydroxy-6- (Erythro-1, 2, 3-Trihydroxypropyl) Dihydropteridine Triphosphate 7, 8-8, 9-Dihydrolase, EC 3.5.4.16
   7,8-dihydroneopterin 3-triphosphate(4-) + H2O -> 2,5-Diamino-6-(5-triphosphoryl-3,4-trihydroxy-2-oxopentyl)- amino-4-oxopyrimidine  (cytosol)
   Genes: WME_RS17920